1174 (emmaatlls/git_repository_emma): Transport, Outer Membrane Porin
Organism: an organism or community that the file does not name
117 reactions and 6 genes.
The model file names no subsystems; reactions are grouped by the subsystem or pathway that their identifiers have in BiGG, VMH, KEGG or MetaCyc, so a group may be only a fragment of its pathway.

- Acetate [extracellular space] <-> Acetate [periplasm]. Acetate transport via diffusion (extracellular to periplasm), encoded by CMLODL_01342. Rhea 27814, 27815; MetaNetX MNXR95431.
- Butanesulfonate [extracellular space] <-> Butanesulfonate [periplasm]. Butanesulfonate transport via diffusion (extracellular to periplasm), encoded by CMLODL_01342. MetaNetX MNXR96351.
- Butyrate (n-C4:0) [extracellular space] <-> Butyrate (n-C4:0) [periplasm]. Butyrate transport via diffusion (extracellular to periplasm), encoded by CMLODL_01342. MetaNetX MNXR96352.
- Calcium [extracellular space] <-> Calcium [periplasm]. Calcium (Ca+2) transport via diffusion (extracellular to periplasm) (EC 3.6.3.8), encoded by CMLODL_01342. Rhea 29671, 29672; MetaNetX MNXR96436.
- Cadmium [extracellular space] <-> Cadmium [periplasm]. Cadmium (Cd+2) transport via diffusion (extracellular to periplasm), encoded by CMLODL_01342. Rhea 28707, 28708; MetaNetX MNXR96499.
- Chloride [extracellular space] <-> Chloride [periplasm]. Chloride (Cl-1) transport via diffusion (extracellular to periplasm), encoded by CMLODL_01342. Rhea 29823, 29824; MetaNetX MNXR96797.
- CO2 [extracellular space] <-> CO2 [periplasm]. CO2 transport via diffusion (extracellular to periplasm), encoded by CMLODL_01342 (can also be spontaneous). MetaNetX MNXR96810.
- Co2+ [extracellular space] <-> Co2+ [periplasm]. Cobalt (Co+2) transport via diffusion (extracellular to periplasm), encoded by CMLODL_01342. Rhea 28578, 28579; MetaNetX MNXR96821.
- Copper [extracellular space] <-> Copper [periplasm]. Copper (Cu+2) transport via diffusion (extracellular to periplasm), encoded by CMLODL_01342. Rhea 28703, 28704; MetaNetX MNXR96951.
- Ethanesulfonate [extracellular space] <-> Ethanesulfonate [periplasm]. Ethanesulfonate transport via diffusion (extracellular to periplasm), encoded by CMLODL_01342. MetaNetX MNXR97978.
- Ethanol [extracellular space] <-> Ethanol [periplasm]. Ethanol transport via diffusion (extracellular to periplasm), encoded by CMLODL_01342. Rhea 35267, 35268; MetaNetX MNXR97980.
- Fe2+ [extracellular space] <-> Fe2+ [periplasm]. Iron (II) transport via diffusion (extracellular to periplasm), encoded by CMLODL_01342 or CMLODL_02971. Rhea 28486, 28487; MetaNetX MNXR99505.
- Iron (Fe3+) [extracellular space] <-> Iron (Fe3+) [periplasm]. Iron (III) transport via diffusion (extracellular to periplasm), encoded by CMLODL_01342. Rhea 34971, 34972; MetaNetX MNXR99522.
- Formate [extracellular space] <-> Formate [periplasm]. Formate transport via diffusion (extracellular to periplasm), encoded by CMLODL_01342. Rhea 29679, 29680; MetaNetX MNXR99620.
- D-Galacturonate [extracellular space] <-> D-Galacturonate [periplasm]. D-galacturonate transport via diffusion (extracellular to periplasm), encoded by CMLODL_01342. MetaNetX MNXR100021.
- D-Glucuronate [extracellular space] <-> D-Glucuronate [periplasm]. D-glucuronat transport via diffusion (extracellular to periplasm), encoded by CMLODL_01342. MetaNetX MNXR100235.
- Glycerol [extracellular space] <-> Glycerol [periplasm]. Glycerol transport via diffusion (extracellular to periplasm), encoded by CMLODL_01342. Rhea 29675, 29676; MetaNetX MNXR100343.
- H2O [extracellular space] <-> H2O [periplasm]. H2O transport via diffusion (extracellular to periplasm), encoded by CMLODL_00280 or CMLODL_01163 or CMLODL_01342 (can also be spontaneous). Rhea 29667, 29668; MetaNetX MNXR98641.
- Hydrogen [extracellular space] <-> Hydrogen [periplasm]. Hydrogen transport via diffusion (extracellular to periplasm), encoded by CMLODL_01342. MetaNetX MNXR100495.
- Hypoxanthine [extracellular space] <-> Hypoxanthine [periplasm]. Hypoxanthine transport via diffusion (extracellular to periplasm), encoded by CMLODL_01342. MetaNetX MNXR100749.
- H+ [extracellular space] <-> H+ [periplasm]. Proton transport via diffusion (extracellular to periplasm), encoded by CMLODL_01342. Rhea 34979, 34980; MetaNetX MNXR100765.
- L-Isoleucine [extracellular space] <-> L-Isoleucine [periplasm]. L-isoleucine transport via diffusion (extracellular to periplasm), encoded by CMLODL_01342. MetaNetX MNXR100824.
- Isethionic acid [extracellular space] <-> Isethionic acid [periplasm]. Isethionate transport via diffusion (extracellular to periplasm), encoded by CMLODL_01342. MetaNetX MNXR100881.
- Potassium [extracellular space] <-> Potassium [periplasm]. Potassium transport via diffusion (extracellular to periplasm), encoded by CMLODL_01342. Rhea 29463, 29464; MetaNetX MNXR100950.
- L-Leucine [extracellular space] <-> L-Leucine [periplasm]. L-leucine transport via diffusion (extracellular to periplasm), encoded by CMLODL_01342. MetaNetX MNXR101057.
- L-Lysine [extracellular space] <-> L-Lysine [periplasm]. L-lysine transport via diffusion (extracellular to periplasm), encoded by CMLODL_01342. MetaNetX MNXR101269.
- Methanol [extracellular space] <-> Methanol [periplasm]. Methanol transport via diffusion (extracellular to periplasm), encoded by CMLODL_01342 (can also be spontaneous). Rhea 34871, 34872; MetaNetX MNXR101464.
- Magnesium [extracellular space] <-> Magnesium [periplasm]. Magnesium (Mg+2) transport via diffusion (extracellular to periplasm), encoded by CMLODL_00086 or CMLODL_01342. Rhea 29827, 29828; MetaNetX MNXR101507.
- Manganese [extracellular space] <-> Manganese [periplasm]. Manganese (Mn+2) transport via diffusion (extracellular to periplasm), encoded by CMLODL_01342. Rhea 28699, 28700; MetaNetX MNXR101670.
- Molybdate [extracellular space] <-> Molybdate [periplasm]. Molybdate transport via diffusion (extracellular to periplasm), encoded by CMLODL_01342. Rhea 34907, 34908; MetaNetX MNXR101690.
- Methanesulfonate [extracellular space] <-> Methanesulfonate [periplasm]. Methanesulfonate transport via diffusion (extracellular to periplasm), encoded by CMLODL_01342. MetaNetX MNXR101742.
- Sodium [extracellular space] <-> Sodium [periplasm]. Sodium transport via diffusion (extracellular to periplasm), encoded by CMLODL_01342. Rhea 34963, 34964; MetaNetX MNXR101804.
- Ammonium [extracellular space] <-> Ammonium [periplasm]. Ammonia transport via diffusion (extracellular to periplasm), encoded by CMLODL_01342 (can also be spontaneous). Rhea 28747, 28748; MetaNetX MNXR101950.
- Nickel [extracellular space] <-> Nickel [periplasm]. Nickel transport via diffusion (extracellular to periplasm), encoded by CMLODL_01342. Rhea 29831, 29832; MetaNetX MNXR101958.
- Nitrite [extracellular space] <-> Nitrite [periplasm]. Nitrite transport via diffusion (extracellular to periplasm), encoded by CMLODL_01342. Rhea 28983, 28984; MetaNetX MNXR101912.
- Nitrate [extracellular space] <-> Nitrate [periplasm]. Nitrate transport via diffusion (extracellular to periplasm), encoded by CMLODL_01342. Rhea 34923, 34924; MetaNetX MNXR101992.
- O2 [extracellular space] <-> O2 [periplasm]. Oxygen transport via diffusion (extracellular to periplasm), spontaneous (no gene). MetaNetX MNXR102090.
- Phosphate [extracellular space] <-> Phosphate [periplasm]. Phosphate transport via diffusion (extracellular to periplasm), encoded by CMLODL_01342. Rhea 32823, 32824; MetaNetX MNXR102871.
- Propionate (n-C3:0) [extracellular space] <-> Propionate (n-C3:0) [periplasm]. Propionate transport via diffusion, encoded by CMLODL_01342. MetaNetX MNXR103094.
- Pyruvate [extracellular space] <-> Pyruvate [periplasm]. Pyruvate transport via diffusion (extracellular to periplasm), encoded by CMLODL_01342. MetaNetX MNXR103384.
- Sulfite [extracellular space] <-> Sulfite [periplasm]. Sulfite transport via diffusion (extracellular to periplasm), encoded by CMLODL_01342. MetaNetX MNXR104460.
- Sulfate [extracellular space] <-> Sulfate [periplasm]. Sulfate transport via diffusion (extracellular to periplasm), encoded by CMLODL_00213 or CMLODL_01342. Rhea 34983, 34984; MetaNetX MNXR104469.
- Sulfoacetate [extracellular space] <-> Sulfoacetate [periplasm]. Sulfoaceate transport via diffusion (extracellular to periplasm), encoded by CMLODL_01342. MetaNetX MNXR104646.
- Taurine [extracellular space] <-> Taurine [periplasm]. Taurine transport via diffusion (extracellular to periplasm), encoded by CMLODL_01342. MetaNetX MNXR104733.
- Thiosulfate [extracellular space] <-> Thiosulfate [periplasm]. Thiosulfate transport via diffusion (extracellular to periplasm), encoded by CMLODL_01342. Rhea 32807, 32808; MetaNetX MNXR104966.
- L-Valine [extracellular space] <-> L-Valine [periplasm]. L-valine transport via diffusion (extracellular to periplasm), encoded by CMLODL_01342. Rhea 29703, 29704; MetaNetX MNXR105190.
- Zinc [extracellular space] <-> Zinc [periplasm]. Zinc (Zn+2) transport via diffusion (extracellular to periplasm), encoded by CMLODL_01342. Rhea 29351, 29352; MetaNetX MNXR105280.
Boundary reactions, extracellular space, both ways: 3 AMP; 3 CMP; L-alanine-D-glutamate-meso-2,6-diaminoheptanedioate; 4 Hydroxyphenylacetic acid C8H8O3; 4-Aminobutanoate; N-Acetyl-D-glucosamine; Cis-Aconitate; O-Acetyl-L-serine; Agmatine; L-Alanine; N-Acetyl-D-glucosamine(anhydrous)N-Acetylmuramic acid; L-Asparagine; Arsenite; L-Aspartate; Choline; N,N'-diacetylchitobiose; Citrate; Chloramphenicol; L-Carnitine; Hydrogen cyanide; Cyanate; Cytidine; Decanoate (n-C10:0); Doxorubicin; Formamide; D-Fructose; Fusidic acid; Sn-Glycero-3-phosphocholine; Sn-Glycero-3-phospho-1-inositol; Glycerophosphoserine; D-Glucose; L-Glutamine; L-Glutamate; Glycine betaine; Glycerol 2-phosphate; Glycerol 3-phosphate; Glycolate; Glycine; Guanosine; Mercury charged 2; L-Histidine; 3-(3-hydroxy-phenyl)propionate; Hexanoate (n-C6:0); Isocitrate; Indole; L-alanine-L-glutamate; D-Malate; L-Malate; D-Mannose; Oxaloacetate; Octanoate (n-C8:0); Ornithine; Orotate; Phenylacetaldehyde; L-Prolinylglycine; L-Proline; Quinate; D-Ribose; Selenate; Shikimate; Selenite; Spermidine; Sucrose; D-tartrate; Thiocyanate; Trehalose; Tetracycline; Urate; Uracil; D-Xylose.

Genes: CMLODL_01342, CMLODL_02971, CMLODL_00280, CMLODL_01163, CMLODL_00086, CMLODL_00213